One subsystem of Path2Models BMID000000140918, a genome-scale metabolic model of Symbiobacterium thermophilum (strain T / IAM 14863): 30 reactions and 72 genes.
The model assigns no subsystems; reactions are grouped by the KEGG pathway of their KEGG reaction, so a group may be only a fragment of its pathway. Arrows are two-way because the pipeline did not curate directions.

1. D-fructose-1,6-bisphosphate D-glyceraldehyde-3-phosphate-lyase (glycerone-phosphate-forming), EC 4.1.2.13
   D-fructofuranose 1,6-bisphosphate(4-) <-> D-glyceraldehyde 3-phosphate + glycerone phosphate  (intracellular)
   Genes: STH2683 or MetaCyc_GJMM_1314_MONOMER or MetaCyc_GJMM_2767_MONOMER
   KEGG R01068, R01070

2. ATP:glycerone phosphotransferase, EC 2.7.1.29
   H(+) + ADP + glycerone phosphate <-> ATP + glycerone  (intracellular)
   KEGG R01011

3. ATP:D-fructose-6-phosphate 1-phosphotransferase, EC 2.7.1.11
   H(+) + D-fructofuranose 1,6-bisphosphate(4-) + ADP <-> ATP + beta-D-fructofuranose 6-phosphate(2-)  (intracellular)
   Genes: STH837 or STH67 or MetaCyc_GJMM_896_MONOMER
   KEGG R00756, R04779

4. D-Fructose-1,6-bisphosphate 1-phosphohydrolase, EC 3.1.3.11
   H2O + D-fructofuranose 1,6-bisphosphate(4-) <-> beta-D-fructofuranose 6-phosphate(2-) + phosphate  (intracellular)
   Genes: STH67 or STH837 or MetaCyc_GJMM_83_MONOMER
   KEGG R00762, R04780

5. acetyl-CoA:phosphate acetyltransferase, EC 2.3.1.8
   CoA + acetyl phosphate(2-) <-> acetyl-CoA(4-) + phosphate  (intracellular)
   Genes: STH2526 or MetaCyc_GJMM_1898_MONOMER
   KEGG R00230

6. pyruvate:ferredoxin 2-oxidoreductase (CoA-acetylating), EC 1.2.7.-, 1.2.7.1
   H(+) + CO(2) + reduced ferredoxin + acetyl-CoA(4-) <-> CoA + oxidized ferredoxin + pyruvate  (intracellular)
   Genes: STH3262 or STH3264 or STH115 or STH2163 or STH411 or STH412 or STH413 or STH414 or STH3167
   KEGG R01196

7. ATP:pyruvate,water phosphotransferase, EC 2.7.9.2
   H2O + pyruvate + ATP <-> 2 H(+) + AMP + phosphoenolpyruvate + phosphate  (intracellular)
   Genes: STH838 or MetaCyc_GJMM_628_MONOMER
   KEGG R00199

8. 2-phospho-D-glycerate hydro-lyase (phosphoenolpyruvate-forming), EC 4.2.1.11
   H2O + phosphoenolpyruvate <-> 2-phospho-D-glycerate  (intracellular)
   Genes: STH249 or MetaCyc_GJMM_265_MONOMER
   KEGG R00658

9. 2-Phospho-D-glycerate 2,3-phosphomutase, EC 5.4.2.1, 5.4.2.4
   3-phospho-D-glycerate <-> 2-phospho-D-glycerate  (intracellular)
   Genes: STH2126 or STH248 or STH2493 or MetaCyc_GJMM_1994_MONOMER or MetaCyc_GJMM_2199_MONOMER or MetaCyc_GJMM_264_MONOMER
   KEGG R01518

10. ATP:(R)-glycerate 2-phosphotransferase, EC 2.7.1.165, 2.7.1.31
   H(+) + 2-phospho-D-glycerate + ADP <-> D-glycerate + ATP  (intracellular)
   Genes: MetaCyc_GJMM_2571_MONOMER
   KEGG R08572

11. D-Glycerate:NAD+ 2-oxidoreductase, EC 1.1.1.26, 1.1.1.29, 1.1.1.79, 1.1.1.81
   H(+) + NADH(2-) + 3-hydroxypyruvate <-> D-glycerate + NAD(+)  (intracellular)
   Genes: MetaCyc_GJMM_3320_MONOMER
   KEGG R01388

12. (S)-malate:NAD+ oxidoreductase, EC 1.1.1.299, 1.1.1.37, 1.1.1.38
   H(+) + NADH(2-) + oxaloacetate <-> NAD(+) + (S)-malate  (intracellular)
   Genes: STH2543 or MetaCyc_GJMM_1388_MONOMER or MetaCyc_GJMM_2624_MONOMER
   KEGG R00342

13. (S)-Malate:CoA ligase (ADP-forming), EC 6.2.1.9
   CoA + ATP + (S)-malate <-> (S)-malyl-CoA + ADP + phosphate  (intracellular)
   Genes: MetaCyc_GJMM_2613_MONOMER
   KEGG R01256

14. (3S)-3-carboxy-3-hydroxypropanoyl-CoA glyoxylate-lyase (acetyl-CoA-forming), EC 4.1.3.24
   acetyl-CoA(4-) + glyoxylate <-> (S)-malyl-CoA  (intracellular)
   KEGG R00473

15. 3-Phospho-D-glycerate:NAD+ 2-oxidoreductase, EC 1.1.1.95
   H(+) + NADH(2-) + 3-phospho-hydroxypyruvate <-> 3-phospho-D-glycerate + NAD(+)  (intracellular)
   Genes: STH9 or MetaCyc_GJMM_9_MONOMER or MetaCyc_GJMM_2306_MONOMER or MetaCyc_GJMM_2307_MONOMER
   KEGG R01513

16. Formate:NAD+ oxidoreductase, EC 1.2.1.2
   formate + NAD(+) <-> NADH(2-) + CO(2)  (intracellular)
   Genes: STH112 or STH2600 or STH2601 or STH2602 or STH3099 or STH3100 or STH3295 or MetaCyc_GJMM_128_MONOMER or MetaCyc_GJMM_2684_MONOMER or MetaCyc_GJMM_2685_MONOMER or MetaCyc_GJMM_2686_MONOMER or MetaCyc_GJMM_3200_MONOMER or MetaCyc_GJMM_3201_MONOMER or MetaCyc_GJMM_3202_MONOMER or MetaCyc_GJMM_3406_MONOMER
   KEGG R00519

17. formate:NADP+ oxidoreductase, EC 1.2.1.2, 1.2.1.43
   formate + NADP(+) <-> CO(2) + NADPH  (intracellular)
   Genes: STH112 or STH2600 or STH2601 or STH2602 or STH3099 or STH3100 or STH3295 or MetaCyc_GJMM_128_MONOMER or MetaCyc_GJMM_2684_MONOMER or MetaCyc_GJMM_2685_MONOMER or MetaCyc_GJMM_2686_MONOMER or MetaCyc_GJMM_3200_MONOMER or MetaCyc_GJMM_3201_MONOMER or MetaCyc_GJMM_3202_MONOMER or MetaCyc_GJMM_3406_MONOMER
   KEGG R00134

18. methanol:NAD+ oxidoreductase, EC 1.1.1.244
   H(+) + NADH(2-) + formaldehyde <-> methanol + NAD(+)  (intracellular)
   Genes: STH2416
   KEGG R00605

19. Methanol:oxygen oxidereductase, EC 1.1.3.13
   hydrogen peroxide + formaldehyde <-> methanol + dioxygen  (intracellular)
   Genes: STH2416
   KEGG R00608

20. methanol:ferricytochrome-c oxidoreductase, EC 1.1.2.7
   2 H(+) + 2 ferrocytochrome c + formaldehyde <-> methanol + 2 ferricytochrome c  (intracellular)
   Genes: STH2416
   KEGG R01146

21. (2R)-O-phospho-3-sulfolactate sulfo-lyase, EC 4.4.1.19
   (2R)-2-O-phosphonato-3-sulfonatolactate(4-) <-> phosphoenolpyruvate + HSO(3)(-)  (intracellular)
   Genes: STH2643 or MetaCyc_GJMM_2727_MONOMER
   KEGG R07476

22. Acetate:CoA ligase (AMP-forming), EC 6.2.1.1
   diphosphate(3-) + AMP + acetyl-CoA(4-) <-> CoA + acetate + ATP  (intracellular)
   Genes: STH1025 or STH2321 or STH881 or MetaCyc_GJMM_941_MONOMER or MetaCyc_GJMM_1086_MONOMER or MetaCyc_GJMM_2396_MONOMER
   KEGG R00235

23. ATP:acetate phosphotransferase, EC 2.7.2.1, 2.7.2.15
   acetyl phosphate(2-) + ADP <-> acetate + ATP  (intracellular)
   Genes: STH2585 or MetaCyc_GJMM_2668_MONOMER
   KEGG R00315

24. (R)-2-phospho-3-sulfolactate phosphohydrolase, EC 3.1.3.71
   (2R)-2-O-phosphonato-3-sulfonatolactate(4-) + H2O <-> (R)-3-sulfolactate + phosphate  (intracellular)
   Genes: STH1711
   KEGG R05789

25. O-phospho-L-serine phosphohydrolase, EC 3.1.3.2, 3.1.3.26, 3.1.3.3, 3.1.3.8
   H2O + O-phospho-L-serine <-> L-serine + phosphate  (intracellular)
   Genes: MetaCyc_GJMM_1967_MONOMER
   KEGG R00582

26. L-Serine:glyoxylate aminotransferase, EC 2.6.1.45
   L-serine + glyoxylate <-> glycine + 3-hydroxypyruvate  (intracellular)
   Genes: STH3178 or STH1917 or MetaCyc_GJMM_8_MONOMER
   KEGG R00588

27. 5,10-Methylenetetrahydrofolate:glycine hydroxymethyltransferase, EC 2.1.2.1
   (6R)-5,10-methylenetetrahydrofolate + H2O + glycine <-> L-serine + (6S)-5,6,7,8-tetrahydrofolate  (intracellular)
   Genes: STH1917 or STH1922 or MetaCyc_GJMM_1987_MONOMER or MetaCyc_GJMM_2481_MONOMER
   KEGG R00945

28. 5,10-methylenetetrahydromethanopterin:glycine hydroxymethyltransferase, EC 2.1.2.-, 2.1.2.1
   H2O + glycine + 5,10-methylenetetrahydromethanopterin(3-) <-> L-serine + 5,6,7,8-tetrahydromethanopterin(3-)  (intracellular)
   Genes: STH1917
   KEGG R09099

29. S-(hydroxymethyl)glutathione synthase, EC 4.4.1.22
   formaldehyde + glutathione <-> S-(hydroxymethyl)glutathione(1-)  (intracellular)
   KEGG R06982

30. 3-Phosphoserine:2-oxoglutarate aminotransferase, EC 2.6.1.52
   2-oxoglutarate + O-phospho-L-serine <-> 3-phospho-hydroxypyruvate + L-glutamate  (intracellular)
   KEGG R04173

Subsystem: Methane metabolism